Polycyclic aromatic hydrocarbon degradation in an organism or community that the file does not name
Subsystem of Prokaryote_Universal (emmamglass/reconstructor), a genome-scale metabolic model of an organism or community that the file does not name. It holds 100 reactions.
The model file names no subsystems; reactions are grouped by the subsystem or pathway that their identifiers have in BiGG, VMH, KEGG or MetaCyc, so a group may be only a fragment of its pathway.

reaction | equation | compartment | EC | gene rule | PMID
rxn03490_c: Benzene-1,4-Dicarboxylate, Nadh:Oxygen Oxidoreductase (1,2-Hydroxylating) | NADH + O2 + H+ + Terephthalate → NAD + Terephthalate-1,2-cis-dihydrodiol | cytosol | 1.14.12.15 | - | -
rxn01194_c: (3S,4R)-3,4-Dihydroxycyclohexa-1,5-Diene-1,4-Dicarboxylate:Nad+ Oxidoreductase | NAD + Terephthalate-1,2-cis-dihydrodiol → NADH + CO2 + Protocatechuate | cytosol | 1.3.1.53 | - | -
rxn03676_c: 4-Hydroxyphthalate carboxy-lyase | H+ + 4-Hydroxyphthalate → CO2 + 3-Hydroxybenzoate | cytosol | 4.1.1.55 | - | -
rxn03737_c: rxn03737 | 2 NADH + O2 + 2 2-Indanone → 2 NAD + 2 H+ + 2 3-Isochromanone | cytosol | 1.14.12.- | - | -
rxn03738_c: rxn03738 | 2 NADPH + O2 + 2 2-Indanone → 2 NADP + 2 H+ + 2 3-Isochromanone | cytosol | 1.14.12.- | - | -
rxn03830_c: rxn03830 | O2 + Fluorene → 3,4-Dihydroxyfluorene | cytosol | - | - | -
rxn03710_c: rxn03710 | O2 + 3,4-Dihydroxyfluorene → H+ + 2-Hydroxy-4-(1-oxo-1,3-dihydro-2H-inden-2-ylidene)-but-2-enoic acid | cytosol | 1.13.11.- | - | -
rxn03827_c: rxn03827 | H2O + 2-Hydroxy-4-(1-oxo-1,3-dihydro-2H-inden-2-ylidene)-but-2-enoic acid → Pyruvate + 2-Formyl-1-indanone | cytosol | - | - | -
rxn03833_c: rxn03833 | Pyruvate + 1-Formyl-2-indanone → H2O + 2-Hydroxy-4-(2-oxo-1,3-dihydro-2H-inden-1-ylidene)but-2-enoic acid | cytosol | - | - | -
rxn03920_c: rxn03920 | H2O + cis-4-(1'-Hydroxynaphth-2'-yl)-2-oxobut-3-enoate ⇌ Pyruvate + 1-Hydroxy-2-naphthaldehyde | cytosol | 4.1.2.- | - | -
rxn07527_c: (3Z)-4-(2-Carboxyphenyl)-2-Oxobut-3-Enoate 2-Formylbenzoate-Lyase (Pyruvate-Forming) | H2O + cis-2'-Carboxybenzalpyruvate ⇌ Pyruvate + o-Formylbenzoic acid | cytosol | 4.1.2.34 | - | -
rxn03915_c: 2-Formylbenzoate:Nad+ Oxidoreductase | H2O + NAD + o-Formylbenzoic acid ⇌ NADH + 2 H+ + Phthalate | cytosol | 1.2.1.78 | - | -
rxn02593_c: Phthalate,NADH:oxygen oxidoreductase (4,5-hydroxylating) | NADH + O2 + H+ + Phthalate → NAD + Phthalate-4,5-cis-dihydrodiol | cytosol | 1.14.12.7 | - | -
rxn03587_c: Cis-4,5-Dihydroxycyclohexa-1(6),2-Diene-1,2-Dicarboxylate:Nad+ Oxidoreductase | NAD + Phthalate-4,5-cis-dihydrodiol → NADH + H+ + 4,5-Dihydroxyphthalate | cytosol | 1.3.1.64 | - | -
rxn01196_c: 4,5-Dihydroxyphthalate Carboxy-Lyase (3,4-Dihydroxybenzoate-Forming) | H+ + 4,5-Dihydroxyphthalate → CO2 + Protocatechuate | cytosol | 4.1.1.55 | - | -
rxn07517_c: 1,2-dihydrophthalic acid:NAD+ oxidoreductase | NAD + 1,2-Dihydrophthalic acid ⇌ NADH + H+ + Phthalate | cytosol | 1.3.1.19 | - | -
rxn16089_c: R09227 | NADH + O2 + H+ + Phthalate → NAD + Phthalate 3,4-cis-dihydrodiol | cytosol | 1.14.12.- | - | -
rxn16090_c: R09228 | NAD + Phthalate 3,4-cis-dihydrodiol → NADH + H+ + 3,4-Dihydroxyphthalate | cytosol | 1.3.1.- | - | -
rxn01195_c: 3,4-Dihydroxyphthalate Carboxy-Lyase (3,4-Dihydroxybenzoate-Forming) | H+ + 3,4-Dihydroxyphthalate → CO2 + Protocatechuate | cytosol | 4.1.1.69 | - | -
rxn03921_c: rxn03921 | H2O + NAD + 1-Hydroxy-2-naphthaldehyde ⇌ NADH + 2 H+ + 1-Hydroxy-2-naphthoate | cytosol | 1.2.1.- | - | -
rxn03906_c: 1-Hydroxy-2-Naphthoate,Nadh:Oxygen Oxidoreductase (2-Hydroxylating, Decarboxylating) | NADH + O2 + 2 H+ + 1-Hydroxy-2-naphthoate → H2O + NAD + CO2 + 1,2-Naphthalenediol | cytosol | 1.14.13.1, 1.14.13.135 | - | -
rxn07472_c: 1-hydroxy-2-naphthoate:oxygen 1,2-oxidoreductase (decyclizing) | O2 + 1-Hydroxy-2-naphthoate → H+ + cis-2'-Carboxybenzalpyruvate | cytosol | 1.13.11.38 | - | -
rxn03829_c: rxn03829 | O2 + 2 2-Formyl-1-indanone → 2 CO2 + 2 Indanone | cytosol | - | - | -
rxn03730_c: rxn03730 | 2 NADH + O2 + 2 Indanone → 2 NAD + 2 H+ + 2 Dihydrocoumarin | cytosol | 1.14.12.- | - | -
rxn02621_c: Dihydrocoumarin lactonohydrolase | H2O + Dihydrocoumarin → H+ + Melilotate | cytosol | 3.1.1.35 | - | -
rxn33435_c: Dihydrocoumarin Lipase | H2O + Dihydrocoumarin → H+ + Melilotate | cytosol | 3.1.1.35 | - | -
rxn33443_c: Dihydrocoumarin Lipase | H2O + Dihydrocoumarin → H+ + Melilotate | cytosol | 3.1.1.35 | - | -
rxn03731_c: rxn03731 | 2 NADH + O2 + 2 Indanone → 2 NAD + 2 H+ + 2 3-Hydroxy-1-indanone | cytosol | 1.14.12.- | - | -
rxn03732_c: rxn03732 | 2 NADPH + O2 + 2 Indanone → 2 NADP + 2 H+ + 2 Dihydrocoumarin | cytosol | 1.14.12.- | - | -
rxn03733_c: rxn03733 | 2 NADPH + O2 + 2 Indanone → 2 NADP + 2 H+ + 2 3-Hydroxy-1-indanone | cytosol | 1.14.12.- | - | -
rxn03831_c: rxn03831 | O2 + Fluorene → 1,2-Dihydroxyfluorene | cytosol | - | - | -
rxn03712_c: rxn03712 | O2 + 1,2-Dihydroxyfluorene → H+ + 2-Hydroxy-4-(2-oxo-1,3-dihydro-2H-inden-1-ylidene)but-2-enoic acid | cytosol | 1.13.11.- | - | -
rxn03914_c: rxn03914 | cis-4-(1'-Hydroxynaphth-2'-yl)-2-oxobut-3-enoate → 2-Hydroxy-2H-benzo[h]chromene-2-carboxylate | cytosol | 5.1.2.- | - | -
rxn03925_c: phenanthrene 9,10-monooxygenase | NADH + O2 + H+ + Phenanthrene → H2O + NAD + Phenanthrene-9,10-oxide | cytosol | 1.14.13.- | - | -
rxn03929_c: rxn03929 | H2O + Phenanthrene-9,10-oxide ⇌ trans-9(S),10(S)-Dihydrodiolphenanthrene | cytosol | 3.3.2.- | - | -
rxn07522_c: rxn07522 | trans-9(S),10(S)-Dihydrodiolphenanthrene → H2O + 9-Phenanthrol | cytosol | - | - | -
rxn07521_c: rxn07521 | Phenanthrene-9,10-oxide → 9-Phenanthrol | cytosol | - | - | -
rxn03926_c: phenanthrene 1,2-monooxygenase | NADH + O2 + H+ + Phenanthrene → H2O + NAD + Phenanthrene-1,2-oxide | cytosol | 1.14.13.- | - | -
rxn03928_c: rxn03928 | Phenanthrene-1,2-oxide → 1-Phenanthrol | cytosol | - | - | -
rxn03927_c: rxn03927 | NADH + O2 + H+ + Phenanthrene → H2O + NAD + 1-Phenanthrol | cytosol | 1.14.13.- | - | -
rxn06984_c: rxn06984 | NADH + O2 + H+ + Phenanthrene → NAD + (+)-cis-3,4-Dihydrophenanthrene-3,4-diol | cytosol | 1.13.11.- | - | -
rxn02899_c: (+)-cis-3,4-dihydrophenanthrene-3,4-diol:NAD+ 3,4-oxidoreductase | NAD + (+)-cis-3,4-Dihydrophenanthrene-3,4-diol → NADH + H+ + Phenanthrene-3,4-diol | cytosol | 1.3.1.49 | - | -
rxn03922_c: rxn03922 | O2 + Phenanthrene-3,4-diol → H+ + 2-Hydroxy-2H-benzo[h]chromene-2-carboxylate | cytosol | 1.13.11.- | - | -
rxn07502_c: rxn07502 | Anthracene-9,10-dihydrodiol → 2 H+ + 9,10-Anthracenediol | cytosol | 1.1.-.- | - | -
rxn07503_c: rxn07503 | 9,10-Anthracenediol ⇌ 2 H+ + 9,10-Anthraquinone | cytosol | - | - | -
rxn07518_c: anthracene,NADH:oxygen oxidoreductase (1,2-hydroxylating) | NADH + O2 + H+ + Anthracene → NAD + cis-1,2-Anthracenediol | cytosol | 1.14.12.12 | - | -
rxn07519_c: anthracene cis-1,2-dihydrodiol:NAD+ 1,2-oxidoreductase | NAD + cis-1,2-Anthracenediol → NADH + H+ + 1,2-Anthracenediol | cytosol | 1.3.1.29 | - | -
rxn07515_c: rxn07515 | O2 + 1,2-Anthracenediol → H+ + 4-(3-Hydroxy-2-naphthyl)-2-oxobut-3-enoic acid | cytosol | 1.13.11.- | - | -
rxn07506_c: rxn07506 | 2 H2O + 4-(3-Hydroxy-2-naphthyl)-2-oxobut-3-enoic acid → Pyruvate + 3 H+ + 3-Hydroxy-2-naphthoate | cytosol | - | - | -
rxn07505_c: rxn07505 | O2 + 3-Hydroxy-2-naphthoate → H+ + 3-[6-(Carboxymethylene)cyclohexa-2,4-dien-1-ylidene]-2-oxopropanate | cytosol | 1.13.11.- | - | -
rxn07516_c: rxn07516 | O2 + 1,2-Anthracenediol → 2 H+ + 3-(2-Carboxyvinyl)naphthalene-2-carboxylic acid | cytosol | 1.13.11.- | - | -
rxn11654_c: Fluorene,Nadh:Oxygen Oxidoreductase | NADH + O2 + H+ + Fluorene → H2O + NAD + 9-Fluorenol | cytosol | 1.14.-.-, 1.14.12.-, 1.14.12.12 | - | -
rxn03651_c: rxn03651 | NAD + 9-Fluorenol ⇌ NADH + H+ + 9-Fluorenone | cytosol | 1.1.1.256 | - | -
rxn03652_c: rxn03652 | NADP + 9-Fluorenol ⇌ NADPH + H+ + 9-Fluorenone | cytosol | 1.1.1.256 | - | -
rxn03735_c: rxn03735 | 2 NADH + O2 + 9-Fluorenone → 2 NAD + 3,4-Dihydroxy-3,4-dihydro-9-fluorenone | cytosol | 1.14.12.- | - | -
rxn03832_c: rxn03832 | 3,4-Dihydroxy-3,4-dihydro-9-fluorenone → H2O + 4-Hydroxy-9-fluorenone | cytosol | - | - | -
rxn03736_c: rxn03736 | 2 NADPH + O2 + 9-Fluorenone → 2 NADP + 3,4-Dihydroxy-3,4-dihydro-9-fluorenone | cytosol | 1.14.12.- | - | -
rxn07606_c: rxn07606 | O2 + 2 H+ + 9-Fluorenone → 1-Hydro-1,1a-dihydroxy-9-fluorenone | cytosol | 1.14.12.- | - | -
rxn07607_c: rxn07607 | H2O + 1-Hydro-1,1a-dihydroxy-9-fluorenone → 3 H+ + 2,3-Dihydroxy-2'-carboxybiphenyl | cytosol | 1.3.-.- | - | -
rxn07608_c: rxn07608 | O2 + 2,3-Dihydroxy-2'-carboxybiphenyl → H+ + 2-Hydroxy-6-oxo-6-(2-carboxyphenyl)-hexa-2,4-dienoate | cytosol | 1.13.-.- | - | -
rxn07609_c: rxn07609 | H2O + 2-Hydroxy-6-oxo-6-(2-carboxyphenyl)-hexa-2,4-dienoate → H+ + Oxopent-4-enoate + Phthalate | cytosol | 3.7.1.- | - | -
rxn39863_c | NADH + O2 + H+ + 9-Fluorenone → NAD + 1-Hydro-1,1a-dihydroxy-9-fluorenone | cytosol | - | - | -
rxn11655_c: rxn11655 | NADH + O2 + H+ + Fluorene → NAD + (+)-(1R,2S)-cis-3,4-Dihydroxy-3,4-dihyd | cytosol | 1.14.12.12 | - | -
rxn07611_c: rxn07611 | (+)-(1R,2S)-cis-3,4-Dihydroxy-3,4-dihyd → 2 H+ + 3,4-Dihydroxyfluorene | cytosol | 1.3.1.- | - | -
rxn16021_c: R09159 | NADH + O2 + H+ + Benzpyrene → NAD + Benzo[a]pyrene-cis-9,10-dihydrodiol | cytosol | 1.14.12.12 | - | -
rxn16045_c: R09183 | NAD + Benzo[a]pyrene-cis-9,10-dihydrodiol → NADH + H+ + 9,10-Dihydroxybenzo[a]pyrene | cytosol | 1.3.1.29 | - | -
rxn16046_c: 9,10-dihydroxybenzo[a]pyrene:oxygen 10,10a-oxidoreductase (decyclizing) | O2 + 9,10-Dihydroxybenzo[a]pyrene → H+ + cis-4-(8-Hydroxypyren-7-yl)-2-oxobut-3-enoate | cytosol | 1.13.11.- | - | -
rxn16047_c: R09185 | cis-4-(8-Hydroxypyren-7-yl)-2-oxobut-3-enoate ⇌ Formate + 10-Oxabenzo[def]chrysen-9-one | cytosol | 4.1.3.- | - | -
rxn16022_c: R09160 | NADH + O2 + H+ + Benzpyrene → NAD + Benzo[a]pyrene-cis-7,8-dihydrodiol | cytosol | 1.14.12.- | - | -
rxn16044_c: R09182 | O2 + Benzo[a]pyrene-cis-7,8-dihydrodiol → 3 H+ + cis-4-(7-Hydroxtpyren-8-yl)-2-oxobut-3-enoate | cytosol | - | - | -
rxn16023_c: R09161 | O2 + 2 H+ + Pyrene → cis-4,5-Dihydro-4,5-pyrenediol | cytosol | 1.14.-.- | - | -
rxn16024_c: cis-4,5-Dihydroxy-4,5-dihydropyrene:NAD+ 4,5-oxidoreductase | NAD + cis-4,5-Dihydro-4,5-pyrenediol → NADH + H+ + 4,5-Dihydroxypyrene | cytosol | 1.3.1.29 | - | -
rxn16025_c: R09163 | O2 + 4,5-Dihydroxypyrene ⇌ 2 H+ + Phenanthrene-4,5-dicarboxylate | cytosol | 1.13.11.- | - | -
rxn16026_c: R09164 | H+ + Phenanthrene-4,5-dicarboxylate → CO2 + 4-Phenanthroic acid | cytosol | 4.1.1.- | - | -
rxn16027_c: R09165 | NADH + O2 + H+ + 4-Phenanthroic acid → NAD + cis-3,4-Phenanthrenedihydrodiol-4-carboxylate | cytosol | 1.14.12.- | - | -
rxn16028_c: R09166 | cis-3,4-Phenanthrenedihydrodiol-4-carboxylate → CO2 + H+ + Phenanthrene-3,4-diol | cytosol | 1.3.-.- | - | -
rxn16081_c: R09219 | NADH + H+ + 4,5-Pyrenequinone ⇌ NAD + 4,5-Dihydroxypyrene | cytosol | 1.6.5.- | - | -
rxn16101_c: R09239 | 4,5-Dihydroxypyrene → 2 H+ + 4,5-Pyrenequinone | cytosol | - | - | -
rxn16029_c: R09167 | O2 + 2 H+ + Pyrene ⇌ H2O + Pyrene-4,5-epoxide | cytosol | 1.14.-.- | - | -
rxn16030_c: R09168 | H2O + Pyrene-4,5-epoxide ⇌ trans-4,5-Dihydroxy-4,5-dihydropyrene | cytosol | 3.3.2.- | - | -
rxn16031_c: R09169 | O2 + 2 H+ + Pyrene ⇌ H2O + Pyrene-1,2-oxide | cytosol | 1.14.-.- | - | -
rxn16032_c: R09170 | Pyrene-1,2-oxide ⇌ 1-Hydroxypyrene | cytosol | - | - | -
rxn16033_c: R09171 | O2 + 2 H+ + 1-Hydroxypyrene ⇌ H2O + 1-Hydroxypyrene-6,7-oxide | cytosol | 1.14.-.- | - | -
rxn16034_c: R09172 | 1-Hydroxypyrene-6,7-oxide ⇌ 1,6-Dihydroxypyrene | cytosol | - | - | -
rxn16035_c: R09173 | 1,6-Dihydroxypyrene ⇌ 2 H+ + 1,6-Pyrenequinone | cytosol | - | - | -
rxn16036_c: R09174 | O2 + 2 H+ + 1-Hydroxypyrene ⇌ H2O + 1-Hydroxypyrene-7,8-oxide | cytosol | 1.14.-.- | - | -
rxn16037_c: R09175 | 1-Hydroxypyrene-7,8-oxide ⇌ 1,8-Dihydroxypyrene | cytosol | - | - | -
rxn16038_c: R09176 | 1,8-Dihydroxypyrene ⇌ 2 H+ + 1,8-Pyrenequinone | cytosol | - | - | -
rxn16039_c: R09177 | S-Adenosyl-L-methionine + 1-Hydroxypyrene ⇌ S-Adenosyl-homocysteine + H+ + 1-Methoxypyrene | cytosol | 2.1.1.- | - | -
rxn16040_c: R09178 | O2 + 2 H+ + 1-Methoxypyrene ⇌ H2O + 1-Methoxypyrene-6,7-oxide | cytosol | 1.14.-.- | - | -
rxn16041_c: R09179 | 1-Methoxypyrene-6,7-oxide ⇌ 1-Hydroxy-6-methoxypyrene | cytosol | - | - | -
rxn16066_c: R09204 | NADH + O2 + H+ + Benzpyrene → NAD + Benzo[a]pyrene-cis-4,5-dihydrodiol | cytosol | 1.14.12.- | - | -
rxn16067_c: R09205 | Benzo[a]pyrene-cis-4,5-dihydrodiol → 2 H+ + 4,5-Dihydroxybenzo[a]pyrene | cytosol | 1.3.-.- | - | -
rxn16068_c: R09206 | O2 + 4,5-Dihydroxybenzo[a]pyrene ⇌ 2 H+ + 4,5-Chrysenedicarboxylate | cytosol | 1.13.11.- | - | -
rxn16069_c: R09207 | H+ + 4,5-Chrysenedicarboxylate → CO2 + 4-Chrysenecarboxylate | cytosol | 4.1.1.- | - | -
rxn16070_c: R09208 | H+ + 4,5-Chrysenedicarboxylate → CO2 + 5-Chrysenecarboxylate | cytosol | 4.1.1.- | - | -
rxn16071_c: R09209 | NADH + O2 + H+ + Benzpyrene → NAD + Benzo[a]pyrene-cis-11,12-dihydrodiol | cytosol | 1.14.12.- | - | -
rxn16078_c: R09216 | Benzo[a]pyrene-cis-11,12-dihydrodiol → 2 H+ + 11,12-Dihydroxybenzo[a]pyrene | cytosol | 1.3.-.- | - | -
rxn16073_c: R09211 | H2O + Benzo[a]pyrene-11,12-epoxide ⇌ Benzo[a]pyrene-trans-11,12-dihydrodiol | cytosol | 3.3.2.- | - | -
rxn16074_c: R09212 | Benzo[a]pyrene-trans-11,12-dihydrodiol → 2 H+ + 11,12-Dihydroxybenzo[a]pyrene | cytosol | 1.3.-.- | - | -